A KEGG organism pathway
Organism: Aquifex aeolicus (Prokaryotes > Bacteria > Aquificota > Aquifex)
Genes are placed on KEGG's reference pathway by orthology. The organism may not use every step.

[Reaction sequence 1]
1. Pyruvate => (S)-2-Acetolactate. (S)-2-Acetolactate + CO2 <=> 2 Pyruvate (R00226, EC 2.2.1.6). Catalysed by acetolactate synthase I/II/III large subunit: ilvB (aq_451); acetolactate synthase I/III small subunit: ilvH (aq_1851).
2. (S)-2-Acetolactate <=> 3-Hydroxy-3-methyl-2-oxobutanoic acid (R05071, EC 1.1.1.86). Catalysed by ketol-acid reductoisomerase: ilvC (aq_1245).
3. 3-Hydroxy-3-methyl-2-oxobutanoic acid => (R)-2,3-Dihydroxy-3-methylbutanoate. (R)-2,3-Dihydroxy-3-methylbutanoate + NADP+ <=> 3-Hydroxy-3-methyl-2-oxobutanoic acid + NADPH + H+ (R04440, EC 1.1.1.86). Catalysed by ketol-acid reductoisomerase: ilvC.
- Alternative to steps 2-3: (S)-2-Acetolactate => (R)-2,3-Dihydroxy-3-methylbutanoate. (R)-2,3-Dihydroxy-3-methylbutanoate + NADP+ <=> (S)-2-Acetolactate + NADPH + H+ (R04439, EC 1.1.1.86). Catalysed by ketol-acid reductoisomerase: ilvC.
4. (R)-2,3-Dihydroxy-3-methylbutanoate => 3-Methyl-2-oxobutanoic acid. (R)-2,3-Dihydroxy-3-methylbutanoate <=> 3-Methyl-2-oxobutanoic acid + H2O (R04441, EC 4.2.1.9). Catalysed by dihydroxy-acid dehydratase: ilvD (aq_837).
5. 3-Methyl-2-oxobutanoic acid <=> L-Valine. L-Valine + 2-Oxoglutarate <=> 3-Methyl-2-oxobutanoic acid + L-Glutamate (R01214, EC 2.6.1.42). Catalysed by branched-chain amino acid aminotransferase: ilvE (aq_1893).
6. New starting compound: 2-Oxobutanoate => (S)-2-Aceto-2-hydroxybutanoate. Pyruvate + 2-Oxobutanoate <=> (S)-2-Aceto-2-hydroxybutanoate + CO2 (R08648, EC 2.2.1.6). Catalysed by acetolactate synthase I/II/III large subunit: ilvB; acetolactate synthase I/III small subunit: ilvH.
7. (S)-2-Aceto-2-hydroxybutanoate <=> (R)-3-Hydroxy-3-methyl-2-oxopentanoate (R05069, EC 1.1.1.86). Catalysed by ketol-acid reductoisomerase: ilvC.
8. (R)-3-Hydroxy-3-methyl-2-oxopentanoate => (R)-2,3-Dihydroxy-3-methylpentanoate. (R)-2,3-Dihydroxy-3-methylpentanoate + NADP+ <=> (R)-3-Hydroxy-3-methyl-2-oxopentanoate + NADPH + H+ (R05068, EC 1.1.1.86). Catalysed by ketol-acid reductoisomerase: ilvC.
9. (R)-2,3-Dihydroxy-3-methylpentanoate => (S)-3-Methyl-2-oxopentanoic acid. (R)-2,3-Dihydroxy-3-methylpentanoate <=> (S)-3-Methyl-2-oxopentanoic acid + H2O (R05070, EC 4.2.1.9). Catalysed by dihydroxy-acid dehydratase: ilvD.
10. (S)-3-Methyl-2-oxopentanoic acid <=> L-Isoleucine. L-Isoleucine + 2-Oxoglutarate <=> (S)-3-Methyl-2-oxopentanoic acid + L-Glutamate (R02199, EC 2.6.1.42). Catalysed by branched-chain amino acid aminotransferase: ilvE.

[Reaction sequence 2]
1. L-Glutamate => N-Acetyl-L-glutamate. Acetyl-CoA + L-Glutamate <=> CoA + N-Acetyl-L-glutamate (R00259, EC 2.3.1.1). Catalysed by amino-acid N-acetyltransferase: aq_1359; glutamate N-acetyltransferase / amino-acid N-acetyltransferase: argJ (aq_970).
2. N-Acetyl-L-glutamate => N-Acetyl-L-glutamate 5-phosphate. ATP + N-Acetyl-L-glutamate <=> ADP + N-Acetyl-L-glutamate 5-phosphate (R02649, EC 2.7.2.8). Catalysed by acetylglutamate kinase: argB (aq_2068).
3. N-Acetyl-L-glutamate 5-phosphate => N-Acetyl-L-glutamate 5-semialdehyde. N-Acetyl-L-glutamate 5-semialdehyde + Orthophosphate + NADP+ <=> N-Acetyl-L-glutamate 5-phosphate + NADPH + H+ (R03443, EC 1.2.1.38). Catalysed by N-acetyl-gamma-glutamyl-phosphate reductase: argC (aq_1879).
4. N-Acetyl-L-glutamate 5-semialdehyde => N-Acetylornithine. N-Acetylornithine + 2-Oxoglutarate <=> N-Acetyl-L-glutamate 5-semialdehyde + L-Glutamate (R02283, EC 2.6.1.11). Catalysed by acetylornithine/N-succinyldiaminopimelate aminotransferase: argD (aq_023).
5. N-Acetylornithine => L-Ornithine. N-Acetylornithine + L-Glutamate <=> L-Ornithine + N-Acetyl-L-glutamate (R02282, EC 2.3.1.35). Catalysed by glutamate N-acetyltransferase / amino-acid N-acetyltransferase: argJ.

[Reaction sequence 3 (genes listed for only part of it)]
1. Oxaloacetate + Acetyl-CoA => Citrate. Reaction R00351. No gene is listed for this step.
2. Citrate => Isocitrate. Citrate <=> cis-Aconitate + H2O (R01325, EC 4.2.1.3). Catalysed by aconitate hydratase: aco (aq_1784). Then: Isocitrate <=> cis-Aconitate + H2O (R01900, EC 4.2.1.3). Catalysed by aconitate hydratase: aco. Alternatively: Citrate <=> Isocitrate (R01324, EC 4.2.1.3). Catalysed by aconitate hydratase: aco.
3. Isocitrate => 2-Oxoglutarate. Isocitrate + NADP+ <=> Oxalosuccinate + NADPH + H+ (R01899, EC 1.1.1.42). Catalysed by isocitrate dehydrogenase: icd (aq_1512). Then: Oxalosuccinate <=> 2-Oxoglutarate + CO2 (R00268, EC 1.1.1.42). Catalysed by isocitrate dehydrogenase: icd. Alternatively: Isocitrate + NADP+ <=> 2-Oxoglutarate + CO2 + NADPH + H+ (R00267, EC 1.1.1.42). Catalysed by isocitrate dehydrogenase: icd.

[Reaction sequence 4]
1. 3-Methyl-2-oxobutanoic acid + Acetyl-CoA => alpha-Isopropylmalate. alpha-Isopropylmalate + CoA <=> Acetyl-CoA + 3-Methyl-2-oxobutanoic acid + H2O (R01213, EC 2.3.3.13). Catalysed by 2-isopropylmalate synthase: leuA2 (aq_2090), leuA1 (aq_356).
2. alpha-Isopropylmalate => (2R,3S)-3-Isopropylmalate. alpha-Isopropylmalate <=> 2-Isopropylmaleate + H2O (R03968, EC 4.2.1.33). Catalysed by 3-isopropylmalate/(R)-2-methylmalate dehydratase large subunit: leuC (aq_940). Then: (2R,3S)-3-Isopropylmalate <=> 2-Isopropylmaleate + H2O (R04001, EC 4.2.1.33). Catalysed by 3-isopropylmalate/(R)-2-methylmalate dehydratase large subunit: leuC.
3. (2R,3S)-3-Isopropylmalate => 4-Methyl-2-oxopentanoate. (2R,3S)-3-Isopropylmalate + NAD+ <=> (2S)-2-Isopropyl-3-oxosuccinate + NADH + H+ (R04426, EC 1.1.1.85). Catalysed by 3-isopropylmalate dehydrogenase: leuB (aq_244). Then: 4-Methyl-2-oxopentanoate + CO2 <=> (2S)-2-Isopropyl-3-oxosuccinate (R01652). Non-enzymatic.

[Further reactions]
- (R)-2-Methylmalate => 2-Methylmaleate. (R)-2-Methylmalate <=> 2-Methylmaleate + H2O (R03896, EC 4.2.1.35). Catalysed by 3-isopropylmalate/(R)-2-methylmalate dehydratase large subunit: leuC.
- 2-Methylmaleate => D-erythro-3-Methylmalate. 2-Methylmaleate + H2O <=> D-erythro-3-Methylmalate (R03898, EC 4.2.1.35). Catalysed by 3-isopropylmalate/(R)-2-methylmalate dehydratase large subunit: leuC.
- D-erythro-3-Methylmalate => 2-Oxobutanoate. 2-Oxobutanoate + CO2 + NADH + H+ <=> D-erythro-3-Methylmalate + NAD+ (R00994, EC 1.1.1.85). Catalysed by 3-isopropylmalate dehydrogenase: leuB.
- L-Aspartate => 4-Phospho-L-aspartate. ATP + L-Aspartate <=> ADP + 4-Phospho-L-aspartate (R00480, EC 2.7.2.4). Catalysed by aspartate kinase: lysC (aq_1152).
- 4-Phospho-L-aspartate => L-Aspartate 4-semialdehyde. L-Aspartate 4-semialdehyde + Orthophosphate + NADP+ <=> 4-Phospho-L-aspartate + NADPH + H+ (R02291, EC 1.2.1.11). Catalysed by aspartate-semialdehyde dehydrogenase: asd (aq_1866).
- Links 2-Oxoglutarate + L-Phenylalanine and L-Glutamate + Phenylpyruvate. L-Phenylalanine + 2-Oxoglutarate <=> Phenylpyruvate + L-Glutamate (R00694, EC 2.6.1.1). Catalysed by aspartate aminotransferase: aspC1 (aq_1969).
- Links 2-Oxoglutarate + L-Tyrosine and L-Glutamate + 3-(4-Hydroxyphenyl)pyruvate. L-Tyrosine + 2-Oxoglutarate <=> 3-(4-Hydroxyphenyl)pyruvate + L-Glutamate (R00734, EC 2.6.1.1). Catalysed by aspartate aminotransferase: aspC1.
- 2-Oxoglutarate => Succinyl-CoA. 2-Oxoglutarate + CoA + NAD+ <=> Succinyl-CoA + CO2 + NADH + H+ (R08549, EC 1.2.1.105). Catalysed by dihydrolipoyl dehydrogenase: lpdA (aq_736).
- 2-Oxoadipate => Glutaryl-CoA. 2-Oxoadipate + CoA + NAD+ <=> Glutaryl-CoA + CO2 + NADH + H+ (R01933, EC 1.2.1.-). Catalysed by dihydrolipoyl dehydrogenase: lpdA.
- Pyruvate => Acetyl-CoA. Pyruvate + CoA + NAD+ <=> Acetyl-CoA + CO2 + NADH + H+ (R00209, EC 1.2.1.104). Catalysed by dihydrolipoyl dehydrogenase: lpdA.
- Pyruvate => Acetyl-CoA. 2 Reduced ferredoxin + Acetyl-CoA + CO2 + 2 H+ <=> 2 Oxidized ferredoxin + Pyruvate + CoA (R01196, EC 1.2.7.1). Catalysed by pyruvate ferredoxin oxidoreductase alpha subunit: forA2 (aq_1167), forA1 (aq_1195); pyruvate ferredoxin oxidoreductase beta subunit: forB2 (aq_1168), forB1 (aq_1196); pyruvate ferredoxin oxidoreductase delta subunit: fdx2 (aq_1171a); pyruvate ferredoxin oxidoreductase gamma subunit: forG2 (aq_1169), forG1 (aq_1200).
- 3-Methyl-2-oxobutanoic acid => 2-Methylpropanoyl-CoA. 3-Methyl-2-oxobutanoic acid + CoA + NAD+ <=> 2-Methylpropanoyl-CoA + CO2 + NADH + H+ (R01210, EC 1.2.1.25). Catalysed by dihydrolipoyl dehydrogenase: lpdA.
- 2-Oxobutanoate => Propanoyl-CoA. 2 Oxidized ferredoxin + 2-Oxobutanoate + CoA <=> 2 Reduced ferredoxin + Propanoyl-CoA + CO2 + 2 H+ (R01199, EC 1.2.7.1). Catalysed by pyruvate ferredoxin oxidoreductase alpha subunit: forA2, forA1; pyruvate ferredoxin oxidoreductase beta subunit: forB2, forB1; pyruvate ferredoxin oxidoreductase delta subunit: fdx2; pyruvate ferredoxin oxidoreductase gamma subunit: forG2, forG1.
- 2-Oxobutanoate <=> (S)-2-Aminobutanoate. (S)-2-Aminobutanoate + 2-Oxoglutarate <=> 2-Oxobutanoate + L-Glutamate (R10991, EC 2.6.1.42). Catalysed by branched-chain amino acid aminotransferase: ilvE.
- (S)-3-Methyl-2-oxopentanoic acid => (S)-2-Methylbutanoyl-CoA. (S)-3-Methyl-2-oxopentanoic acid + CoA + NAD+ <=> (S)-2-Methylbutanoyl-CoA + CO2 + NADH + H+ (R03171, EC 1.2.1.25). Catalysed by dihydrolipoyl dehydrogenase: lpdA.
- Oxaloacetate <=> L-Aspartate. L-Aspartate + 2-Oxoglutarate <=> Oxaloacetate + L-Glutamate (R00355, EC 2.6.1.1). Catalysed by aspartate aminotransferase: aspC1.
- alpha-Isopropylmalate => (2R,3S)-3-Isopropylmalate. (2R,3S)-3-Isopropylmalate <=> alpha-Isopropylmalate (R10170, EC 4.2.1.33). Catalysed by 3-isopropylmalate/(R)-2-methylmalate dehydratase large subunit: leuC.
- (2R,3S)-3-Isopropylmalate => 4-Methyl-2-oxopentanoate. (2R,3S)-3-Isopropylmalate + NAD+ <=> 4-Methyl-2-oxopentanoate + CO2 + NADH + H+ (R10052, EC 1.1.1.85). Catalysed by 3-isopropylmalate dehydrogenase: leuB.
- 4-Methyl-2-oxopentanoate <=> L-Leucine. L-Leucine + 2-Oxoglutarate <=> 4-Methyl-2-oxopentanoate + L-Glutamate (R01090, EC 2.6.1.42). Catalysed by branched-chain amino acid aminotransferase: ilvE.
- 4-Methyl-2-oxopentanoate => 3-Methylbutanoyl-CoA. 4-Methyl-2-oxopentanoate + CoA + NAD+ <=> 3-Methylbutanoyl-CoA + CO2 + NADH + H+ (R01651, EC 1.2.1.25). Catalysed by dihydrolipoyl dehydrogenase: lpdA.
- 2-(2'-Methylthio)ethylmalic acid <=> 3-(2'-Methylthio)ethylmalic acid (R08620, EC 4.2.1.170). Catalysed by 3-isopropylmalate/(R)-2-methylmalate dehydratase large subunit: leuC.
- Links 2-Oxo-5-methylthiopentanoic acid and Homomethionine. 2-Oxo-5-methylthiopentanoic acid + L-Amino acid <=> Homomethionine + 2-Oxo acid (R08622, EC 2.6.1.-). Catalysed by branched-chain amino acid aminotransferase: ilvE.
- 2-(3'-Methylthio)propylmalic acid <=> 3-(3'-Methylthio)propylmalic acid (R08624, EC 4.2.1.170). Catalysed by 3-isopropylmalate/(R)-2-methylmalate dehydratase large subunit: leuC.
- Links 2-Oxo-6-methylthiohexanoic acid and Dihomomethionine. 2-Oxo-6-methylthiohexanoic acid + L-Amino acid <=> Dihomomethionine + 2-Oxo acid (R08626, EC 2.6.1.-). Catalysed by branched-chain amino acid aminotransferase: ilvE.
- 2-(4'-Methylthio)butylmalic acid <=> 3-(4'-Methylthio)butylmalic acid (R08628, EC 4.2.1.170). Catalysed by 3-isopropylmalate/(R)-2-methylmalate dehydratase large subunit: leuC.
- 2-(5'-Methylthio)pentylmalic acid <=> 3-(5'-Methylthio)pentylmalic acid (R08634, EC 4.2.1.170). Catalysed by 3-isopropylmalate/(R)-2-methylmalate dehydratase large subunit: leuC.
- 2-(6'-Methylthio)hexylmalic acid <=> 3-(6'-Methylthio)hexylmalic acid (R08641, EC 4.2.1.170). Catalysed by 3-isopropylmalate/(R)-2-methylmalate dehydratase large subunit: leuC.
- 2-(7'-Methylthio)heptylmalic acid <=> 3-(7'-Methylthio)heptylmalic acid (R08645, EC 4.2.1.170). Catalysed by 3-isopropylmalate/(R)-2-methylmalate dehydratase large subunit: leuC.

Name of this pathway: 2-Oxocarboxylic acid metabolism - Aquifex aeolicus
KEGG pathway aae01210
Class: Pathway map

[Modules complete in this genome]
- Valine/isoleucine biosynthesis, pyruvate => valine / 2-oxobutanoate => isoleucine (M00019)
- Ornithine biosynthesis, glutamate => ornithine (M00028)
- Pyruvate oxidation, pyruvate => acetyl-CoA (M00307)
